One subsystem of Path2Models BMID000000142035, a genome-scale metabolic model of Cellulosilyticum lentocellum (strain ATCC 49066 / DSM 5427 / NCIMB 11756 / RHM5): 3 reactions and 3 genes.
The model assigns no subsystems; reactions are grouped by the KEGG pathway of their KEGG reaction, so a group may be only a fragment of its pathway. Arrows are two-way because the pipeline did not curate directions.

1. 4,4'-diapophytoene:FAD oxidoreductase, EC 1.3.8.2
   15-cis-4,4'-diapophytoene + 3 FAD <=> all-trans-4,4'-diaponeurosporene + 3 FADH2  (intracellular)
   Genes: Clole_0362

2. 4,4'-diapophytoene:FAD oxidoreductase, EC 1.3.8.-, 1.3.8.2
   H(+) + all-trans-4,4'-diapolycopene + FADH2 <=> H(+) + all-trans-4,4'-diaponeurosporene + FAD  (intracellular)
   Genes: Clole_0362

3. 15-cis-phytoene:acceptor oxidoreductase, EC 1.3.99.-, 1.3.99.28, 1.3.99.29, 1.3.99.30, 1.3.99.31
   15-cis-phytoene + an oxidized electron acceptor <=> all-trans-phytofluene + AH2  (intracellular)
   Genes: MetaCyc_GIWK_415_MONOMER or MetaCyc_GIWK_4201_MONOMER

Genes: Clole_0362, MetaCyc_GIWK_415_MONOMER, MetaCyc_GIWK_4201_MONOMER

Subsystem: Carotenoid biosynthesis